One subsystem of Model Exported from COBRA Toolbox (emilpaulitz/PCM), a genome-scale metabolic model of an organism or community that the file does not name: 44 reactions and 51 genes.

reaction | equation | compartment | EC | gene rule | PMID
ATP:L-aspartate 4-phosphotransferase | Adenosine 5-triphosphate + Aspartate → Adenosine 5-diphosphate + Aspartyl-4-phosphate | chloroplast | 2.7.2.4 | LOC115700829 or LOC115713163 or LOC115715268 or lcl_NC_044373.1_prot_XP_030499971.1_860 or lcl_NC_044373.1_prot_XP_030499973.1_861 or lcl_NC_044379.1_prot_XP_030484354.1_2556 or lcl_NC_044379.1_prot_XP_030484355.1_2555 | -
ATP:N-acetyl-L-glutamate 5-phosphotransferase | Adenosine 5-triphosphate + H+, proton + N-Acetyl-L-glutamate ⇌ Adenosine 5-diphosphate + N-Acetyl-L-glutamate 5-phosphate | chloroplast | 2.7.2.8 | LOC115710723 | -
N-acetyl-L-glutamate-5-semialdehyde:NADP+ 5-oxidoreductase (phosphrylating) | NADP+ + Orthophosphate + H+, proton + N-Acetyl-L-glutamate 5-semialdehyde ⇌ NADPH + N-Acetyl-L-glutamate 5-phosphate | chloroplast | 1.2.1.38 | - | -
L-Aspartate-4-semialdehyde:NADP+ oxidoreductase (phosphorylating) | NADP+ + Orthophosphate + Aspartate 4-semialdehyde ⇌ NADPH + H+, proton + Aspartyl-4-phosphate | chloroplast | 1.2.1.11 | LOC115721821 | -
pyruvate:pyruvate acetaldehydetransferase (decarboxylating); | 2 Pyruvate + H+, proton → CO2, carbon dioxide + 2-Acetolactate | chloroplast | 2.2.1.6 | LOC115708664 or lcl_NC_044372.1_prot_XP_030492509.1_819 | -
(S)-2-Acetolactate pyruvate-lyase (carboxylating) | ThPP, Thiamine pyrophosphate + 2-Acetolactate ⇌ Pyruvate + 2-(alpha-Hydroxyethyl)thiamine diphosphate | chloroplast | 2.2.1.6 | LOC115708664 or lcl_NC_044372.1_prot_XP_030492509.1_819 | -
L-alanine:2-oxoglutarate aminotransferase | alpha-Ketoglutarate, 2-Oxoglutarate + L-Alanine ⇌ Pyruvate + Glutamate | chloroplast | 2.6.1.2 | lcl_NC_044373.1_prot_XP_030497031.1_489 or lcl_NC_044373.1_prot_XP_030497032.1_490 | -
pyruvate:2-oxobutanoate acetaldehydetransferase (decarboxylating) | Pyruvate + 2 H+, proton + 2-Oxobutanoate → CO2, carbon dioxide + (S)-2-Aceto-2-hydroxybutanoate | chloroplast | 2.2.1.6 | LOC115708664 or lcl_NC_044372.1_prot_XP_030492509.1_819 | -
(S)-2-Aceto-2-hydroxybutanoate:NADP+ oxidoreductase (isomerizing) | (S)-2-Aceto-2-hydroxybutanoate ⇌ (R)-3-Hydroxy-3-methyl-2-oxopentanoate | chloroplast | 1.1.1.86 | LOC115701054 or lcl_NC_044379.1_prot_XP_030484605.1_1844 | -
(R)-2,3-Dihydroxy-3-methylpentanoate:NADP+ oxidoreductase (isomerizing) | NADP+ + (R)-2,3-Dihydroxy-3-methylpentanoate ⇌ NADPH + H+, proton + (R)-3-Hydroxy-3-methyl-2-oxopentanoate | chloroplast | 1.1.1.86 | LOC115701054 or lcl_NC_044379.1_prot_XP_030484605.1_1844 | -
oxalosuccinate carboxy-lyase (2-oxoglutarate-forming) | Oxalosuccinate ⇌ CO2, carbon dioxide + alpha-Ketoglutarate, 2-Oxoglutarate + 2 H+, proton | chloroplast | 1.1.1.42 | lcl_NC_044379.1_prot_XP_030483137.1_1710 | -
Isocitrate:NADP+ oxidoreductase (decarboxylating) | NADP+ + Isocitrate ⇌ NADPH + CO2, carbon dioxide + alpha-Ketoglutarate, 2-Oxoglutarate | chloroplast | 1.1.1.42 | lcl_NC_044379.1_prot_XP_030483137.1_1710 | -
L-Aspartate:2-oxoglutarate aminotransferase | alpha-Ketoglutarate, 2-Oxoglutarate + Aspartate ⇌ Glutamate + Oxaloacetate | chloroplast | 2.6.1.1 | LOC115699837 or LOC115712503 or lcl_NC_044370.1_prot_XP_030483244.1_3798 | -
L-Phenylalanine:2-oxoglutarate aminotransferase | alpha-Ketoglutarate, 2-Oxoglutarate + Phenylalanine ⇌ Glutamate + Phenylpyruvate | chloroplast | 2.6.1.1, 2.6.1.9 | LOC115699837 or LOC115712503 or LOC115716691 or lcl_NC_044370.1_prot_XP_030483244.1_3798 | -
L-Leucine:2-oxoglutarate aminotransferase | alpha-Ketoglutarate, 2-Oxoglutarate + L-Leucine ⇌ Glutamate + 4-Methyl-2-oxopentanoate | chloroplast | 2.6.1.42 | LOC115712225 | -
L-Valine:2-oxoglutarate aminotransferase | alpha-Ketoglutarate, 2-Oxoglutarate + L-Valine ⇌ Glutamate + 3-Methyl-2-oxobutanoate | chloroplast | 2.6.1.42 | LOC115712225 | -
L-Isoleucine:2-oxoglutarate aminotransferase | alpha-Ketoglutarate, 2-Oxoglutarate + H+, proton + L-Isoleucine ⇌ Glutamate + (S)-3-Methyl-2-oxopentanoic acid | chloroplast | 2.6.1.42 | LOC115712225 | -
N2-Acetyl-L-ornithine:2-oxoglutarate aminotransferase | alpha-Ketoglutarate, 2-Oxoglutarate + H+, proton + N-Acetylornithine ⇌ Glutamate + N-Acetyl-L-glutamate 5-semialdehyde | chloroplast | 2.6.1.11 | LOC115704142 | -
acetyl-CoA:L-glutamate N-acetyltransferase | [FA0705] CoA 2:0 [Acetyl coenzyme A] + Glutamate + H+, proton ⇌ CoA + N-Acetyl-L-glutamate | chloroplast | 2.3.1.1 | LOC115713575 | -
(S)-3-methyl-2-oxopentanoate:NAD+ 2-oxidoreductase (CoA-methylbutanoylating) | NAD+ + CoA + 3 H+, proton + (S)-3-Methyl-2-oxopentanoic acid ⇌ NADH + CO2, carbon dioxide + (S)-2-Methylbutanoyl-CoA | chloroplast | 1.2.1.25 | rbcL_ribulose_1 | -
(2R,3S)-3-methylmalate:NAD+ oxidoreductase | NADH + CO2, carbon dioxide + 2 H+, proton + 2-Oxobutanoate ⇌ NAD+ + D-erythro-3-Methylmalate | chloroplast | 1.1.1.85 | LOC115722254 or lcl_NC_044376.1_prot_XP_030507274.1_2596 | -
acetyl-CoA:3-methyl-2-oxobutanoate C-acetyltransferase (thioester-hydrolysing, carboxymethyl-forming); | H2O, water + [FA0705] CoA 2:0 [Acetyl coenzyme A] + 3-Methyl-2-oxobutanoate → CoA + H+, proton + alpha-Isopropylmalate | chloroplast | 2.3.3.13 | LOC115722271 or lcl_NC_044376.1_prot_XP_030507294.1_1416 | -
Isocitrate:NADP+ oxidoreductase | NADP+ + 2 H+, proton + Isocitrate ⇌ NADPH + Oxalosuccinate | chloroplast | 1.1.1.42 | lcl_NC_044379.1_prot_XP_030483137.1_1710 | -
2-Isopropylmalate hydro-lyase | 2 H+, proton + alpha-Isopropylmalate ⇌ H2O, water + 2-Isopropylmaleate | chloroplast | 4.2.1.33 | At2g43090 and At4g13430 | -
acetyl-CoA:oxaloacetate C-acetyltransferase (thioester-hydrolysing) | H2O, water + [FA0705] CoA 2:0 [Acetyl coenzyme A] + Oxaloacetate → CoA + H+, proton + Citrate | chloroplast | 2.3.3.1, 2.3.3.3, 2.3.3.5, 2.3.3.16 | lcl_NC_044377.1_prot_XP_030510143.1_1032 | -
3-Isopropylmalate hydro-lyase | 2 H+, proton + (2R,3S)-3-Isopropylmalate ⇌ H2O, water + 2-Isopropylmaleate | chloroplast | 4.2.1.33 | At2g43090 and At4g13430 | -
citrate hydro-lyase (cis-aconitate-forming) | Citrate ⇌ H2O, water + cis-Aconitate | chloroplast | 4.2.1.3 | LOC115699691 or lcl_NC_044373.1_prot_XP_030496961.1_2508 or lcl_NC_044379.1_prot_XP_030483075.1_2034 | -
isocitrate hydro-lyase (cis-aconitate-forming) | Isocitrate ⇌ H2O, water + cis-Aconitate | chloroplast | 4.2.1.3 | LOC115699691 or lcl_NC_044373.1_prot_XP_030496961.1_2508 or lcl_NC_044379.1_prot_XP_030483075.1_2034 | -
(R)-2,3-Dihydroxy-3-methylbutanoate hydro-lyase | (R)-2,3-dihydroxy-3-methylbutanoate ⇌ H2O, water + 3-Methyl-2-oxobutanoate | chloroplast | 4.2.1.9 | LOC115722705 or lcl_NC_044376.1_prot_XP_030507844.1_282 | -
2-methylmaleate hydratase; | H2O, water + 2-Methylmaleate → D-erythro-3-Methylmalate | chloroplast | 4.2.1.35 | lcl_NC_044376.1_prot_XP_030507634.1_413 | -
rxn05109 | H2O, water + Pyruvate + [FA0705] CoA 2:0 [Acetyl coenzyme A] + H+, proton → CoA + (R)-2-Methylmalate | chloroplast | 2.3.3.21 | unknown gene | -
(R)-2-methylmalate hydro-lyase (2-methylmaleate-forming) | (R)-2-Methylmalate → H2O, water + 2-Methylmaleate | chloroplast | 4.2.1.35 | lcl_NC_044376.1_prot_XP_030507634.1_413 | -
N2-acetyl-L-ornithine amidohydrolase | H2O, water + N-Acetylornithine → Acetate + L-Ornithine + H+, proton | chloroplast | 3.5.1.14, 3.5.1.16 | Potri.001G143200 or Potri.003G091100 | -
(2R,3S)-3-isopropylmalate:NAD+ oxidoreductase | NAD+ + H+, proton + (2R,3S)-3-Isopropylmalate → NADH + (2S)-2-Isopropyl-3-oxosuccinate | chloroplast | 1.1.1.85 | LOC115722254 or lcl_NC_044376.1_prot_XP_030507274.1_2596 | -
2-Oxo-4-methyl-3-carboxypentanoate decarboxylation | (2S)-2-Isopropyl-3-oxosuccinate → CO2, carbon dioxide + H+, proton + 4-Methyl-2-oxopentanoate | chloroplast | 1.1.1.85 | LOC115722254 or lcl_NC_044376.1_prot_XP_030507274.1_2596 | -
(R)-2,3-Dihydroxy-3-methylbutanoate:NADP+ oxidoreductase (isomerizing) | NADP+ + (R)-2,3-dihydroxy-3-methylbutanoate ⇌ NADPH + H+, proton + 3-Hydroxy-3-methyl-2-oxobutanoic acid | chloroplast | 1.1.1.86 | LOC115701054 or lcl_NC_044379.1_prot_XP_030484605.1_1844 | -
2-oxoadipate dehydrogenase complex | NAD+ + CoA + 3 H+, proton + 2-Oxoadipate → NADH + CO2, carbon dioxide + Glutaryl-CoA | chloroplast | 1.2.1.- | lcl_NC_044371.1_prot_XP_030488692.1_2150 or lcl_NC_044372.1_prot_XP_030493683.1_2413 or lcl_NC_044379.1_prot_XP_030485115.1_2496 | -
4-methyl-2-oxopentanoate:NAD+ oxidoreductase (CoA-mehtylpropanoylating) | NAD+ + CoA + 4-Methyl-2-oxopentanoate → NADH + CO2, carbon dioxide + 3-Methylbutanoyl-CoA | chloroplast | 1.2.1.25 | Potri.T029700 or Potri.010G011300 or Potri.005G185400 or Potri.008G219650 or Potri.008G219700 or Potri.005G064000 or Potri.008G100800 | -
citrate hydroxymutase | Citrate ⇌ Isocitrate | chloroplast | 4.2.1.3 | LOC115699691 or lcl_NC_044373.1_prot_XP_030496961.1_2508 or lcl_NC_044379.1_prot_XP_030483075.1_2034 | -
(2R,3S)-3-isopropylmalate hydro-lyase (2-isopropylmaleate-forming) | (2R,3S)-3-Isopropylmalate ⇌ alpha-Isopropylmalate | chloroplast | 4.2.1.33 | At2g43090 and At4g13430 | -
2-oxoglutarate:NAD+ 2-oxidoreductase (CoA-succinylating); | NAD+ + CoA + alpha-Ketoglutarate, 2-Oxoglutarate → NADH + CO2, carbon dioxide + H+, proton + Succinyl-CoA | chloroplast | 1.2.1.105 | lcl_NC_044376.1_prot_XP_030507275.1_651 | -
(R)-2,3-Dihydroxy-3-methylpentanoate hydro-lyase | (R)-2,3-Dihydroxy-3-methylpentanoate → H2O, water + (S)-3-Methyl-2-oxopentanoic acid | chloroplast | 4.2.1.9 | LOC115722705 or lcl_NC_044376.1_prot_XP_030507844.1_282 | -
(2R,3S)-3-isopropylmalate:NAD+ oxidoreductase | NAD+ + (2R,3S)-3-Isopropylmalate → NADH + CO2, carbon dioxide + 4-Methyl-2-oxopentanoate | chloroplast | 1.1.1.85 | LOC115722254 or lcl_NC_044376.1_prot_XP_030507274.1_2596 | -
tetrahomomethionine:2-oxo-acid aminotransferase | 2-Oxo-8-methylthiooctanoic acid + L-Amino acid → 2-Oxo acid + Tetrahomomethionine | chloroplast | 2.6.1.- | lcl_NC_044370.1_prot_XP_030480920.1_3492 or lcl_NC_044370.1_prot_XP_030483244.1_3798 | -

Genes: LOC115708664, lcl_NC_044372.1_prot_XP_030492509.1_819, lcl_NC_044373.1_prot_XP_030497031.1_489, lcl_NC_044373.1_prot_XP_030497032.1_490, lcl_NC_044379.1_prot_XP_030483137.1_1710, lcl_NC_044377.1_prot_XP_030510143.1_1032, LOC115699837, LOC115712503, lcl_NC_044370.1_prot_XP_030483244.1_3798, LOC115700829, LOC115713163, LOC115715268, lcl_NC_044373.1_prot_XP_030499971.1_860, lcl_NC_044373.1_prot_XP_030499973.1_861, lcl_NC_044379.1_prot_XP_030484354.1_2556, lcl_NC_044379.1_prot_XP_030484355.1_2555, LOC115716691, LOC115712225, LOC115722271, lcl_NC_044376.1_prot_XP_030507294.1_1416, LOC115699691, lcl_NC_044373.1_prot_XP_030496961.1_2508, lcl_NC_044379.1_prot_XP_030483075.1_2034, LOC115722254, lcl_NC_044376.1_prot_XP_030507274.1_2596, LOC115704142, LOC115721821, LOC115710723, At2g43090, At4g13430, LOC115701054, lcl_NC_044379.1_prot_XP_030484605.1_1844, LOC115722705, lcl_NC_044376.1_prot_XP_030507844.1_282, LOC115713575, lcl_NC_044371.1_prot_XP_030488692.1_2150, lcl_NC_044372.1_prot_XP_030493683.1_2413, lcl_NC_044379.1_prot_XP_030485115.1_2496, lcl_NC_044370.1_prot_XP_030480920.1_3492, lcl_NC_044376.1_prot_XP_030507634.1_413, lcl_NC_044376.1_prot_XP_030507275.1_651, rbcL_ribulose_1, Potri.001G143200, Potri.003G091100, Potri.T029700, Potri.010G011300, Potri.005G185400, Potri.008G219650, Potri.008G219700, Potri.005G064000, Potri.008G100800

Subsystem: 2-Oxocarboxylic acid metabolism